# Cardiolipin Biosynthesis CL(18:1(9Z)/22:5(4Z,7Z,10Z,13Z,16Z)/20:4(5Z,8Z,11Z,14Z)/20:2(11Z,14Z)) (SMP0293482, PW299108)

Organism: Mus musculus
Category: Metabolite Pathway / Metabolic
Propagated by homology from PW217729

## Summary
Cardiolipin (CL) is an important component of the inner mitochondrial membrane where it constitutes about 20% of the total lipid composition. It is essential for the optimal function of numerous enzymes that are involved in mitochondrial energy metabolism (Wikipedia). Cardiolipin biosynthesis occurs mainly in the mitochondria, but there also exists an alternative synthesis route for CDP-diacylglycerol that takes place in the endoplasmic reticulum. This second route may supplement this pathway. All membrane-localized enzymes are coloured dark green in the image. First, dihydroxyacetone phosphate (or glycerone phosphate) from glycolysis is used by the cytosolic enzyme glycerol-3-phosphate dehydrogenase [NAD(+)] to synthesize sn-glycerol 3-phosphate. Second, the mitochondrial outer membrane enzyme glycerol-3-phosphate acyltransferase esterifies an acyl-group to the sn-1 position of sn-glycerol 3-phosphate to form 1-acyl-sn-glycerol 3-phosphate (lysophosphatidic acid or LPA). Third, the enzyme 1-acyl-sn-glycerol-3-phosphate acyltransferase converts LPA into phosphatidic acid (PA or 1,2-diacyl-sn-glycerol 3-phosphate) by esterifying an acyl-group to the sn-2 position of the glycerol backbone. PA is then transferred to the inner mitochondrial membrane to continue cardiolipin synthesis. Fourth, magnesium-dependent phosphatidate cytidylyltransferase catalyzes the conversion of PA into CDP-diacylglycerol. Fifth, CDP-diacylglycerol--glycerol-3-phosphate 3-phosphatidyltransferase synthesizes phosphatidylglycerophosphate (PGP). Sixth, phosphatidylglycerophosphatase and protein-tyrosine phosphatase dephosphorylates PGP to form phosphatidylglycerol (PG). Last, cardiolipin synthase catalyzes the synthesis of cardiolipin by transferring a phosphatidyl group from a second CDP-diacylglycerol to PG. It requires a divalent metal cation cofactor.

## Reactions among these elements
1. Dihydroxyacetone phosphate + NADH => Glycerol 3-phosphate + NAD; catalysed by Glycerol-3-phosphate dehydrogenase [NAD(+)], cytoplasmic (Gpd1)
2. Oleoyl-CoA + Glycerol 3-phosphate => Coenzyme A + LysoPA(18:1(9Z)/0:0); catalysed by Glycerol-3-phosphate acyltransferase (Gpam), glycerol-3-phosphate acyltransferase
3. LysoPA(18:1(9Z)/0:0) + Osbondoyl-CoA => PA(18:1(9Z)/22:5(4Z,7Z,10Z,13Z,16Z)) + Coenzyme A; catalysed by 1-Acyl-sn-glycerol-3-phosphate acyltransferase epsilon (Agpat5)
4. Cytidine triphosphate + PA(18:1(9Z)/22:5(4Z,7Z,10Z,13Z,16Z)) => Pyrophosphate + CDP-DG(18:1(9Z)/22:5(4Z,7Z,10Z,13Z,16Z)); catalysed by Phosphatidate cytidylyltransferase 2 (Cds2)
5. CDP-DG(18:1(9Z)/22:5(4Z,7Z,10Z,13Z,16Z)) + Glycerol 3-phosphate => PGP(18:1(9Z)/22:5(4Z,7Z,10Z,13Z,16Z)) + Cytidine monophosphate; catalysed by CDP-diacylglycerol--glycerol-3-phosphate 3-phosphatidyltransferase, mitochondrial (Pgs1)

## Proteins
Glycerol-3-phosphate dehydrogenase [NAD(+)], cytoplasmic (Gpd1, P13707); Glycerol-3-phosphate dehydrogenase [NAD(+)], cytoplasmic (Gpd1, Q5DTS5); 1-Acyl-sn-glycerol-3-phosphate acyltransferase epsilon (Agpat5, Q9D1E8); 1-acyl-sn-glycerol-3-phosphate acyltransferase epsilon (Agpat5, Q8CGN6); Phosphatidate cytidylyltransferase 2 (Cds2, Q99L43); Phosphatidate cytidylyltransferase 2 (Cds2, Q6NSU1); CDP-diacylglycerol--glycerol-3-phosphate 3-phosphatidyltransferase, mitochondrial (Pgs1, Q8BHF7); CDP-diacylglycerol--glycerol-3-phosphate 3-phosphatidyltransferase, mitochondrial (Pgs1, Q8R4R7); Phosphatidylglycerophosphatase and protein-tyrosine phosphatase 1 (Ptpmt1, Q66GT5); Phosphatidylglycerophosphatase and protein-tyrosine phosphatase 1 (Ptpmt1, Q9D622); Glycerol-3-phosphate acyltransferase; Cardiolipin synthase

## Genes in the diagram
Gpam, Crls1

## Metabolites
CDP-DG(18:1(9Z)/22:5(4Z,7Z,10Z,13Z,16Z)); CDP-DG(20:4(5Z,8Z,11Z,14Z)/20:2(11Z,14Z)); Coenzyme A; Cytidine monophosphate; Cytidine triphosphate; Dihydroxyacetone phosphate; Glycerol 3-phosphate; Hydrogen Ion; LysoPA(18:1(9Z)/0:0); NAD; NADH; Oleoyl-CoA; Osbondoyl-CoA; PA(18:1(9Z)/22:5(4Z,7Z,10Z,13Z,16Z)); PG(16:0/16:0); PGP(18:1(9Z)/22:5(4Z,7Z,10Z,13Z,16Z)); Phosphate; Pyrophosphate; Water

## References
PMID 3027100, PMID 3755721, PMID 3015943, PMID 1721057, PMID 16682971, PMID 16141072